Pathway: Sphingolipid metabolism - Myroides sp. JBRI-B21084
KEGG pathway mcla00600
Organism: Myroides sp. JBRI-B21084 (Prokaryotes > Bacteria > Bacteroidota > Myroides)
Genes are placed on KEGG's reference pathway by orthology. The organism may not use every step.
Class: Metabolism > Lipid metabolism

## Reactions
- 3-Dehydrosphinganine => Sphinganine. Sphinganine + NADP+ <=> 3-Dehydrosphinganine + NADPH + H+ (R02978, EC 1.1.1.102). Catalysed by 3-dehydrosphinganine reductase: P3875_06365.
- 3-Dehydrosphinganine => Oxidized ceramide. 3-Dehydrosphinganine + Acyl-CoA <=> Oxidized ceramide + CoA (R13552, EC 2.3.1.-). Catalysed by bacterial ceramide synthase: P3875_08005.
